Cardiolipin Biosynthesis CL(13:0/18:0/i-19:0/i-19:0) (SMP0195562)

Organism: Homo sapiens
Category: Metabolite Pathway / Metabolic

Summary:
Cardiolipin (CL) is an important component of the inner mitochondrial membrane where it constitutes about 20% of the total lipid composition. It is essential for the optimal function of numerous enzymes that are involved in mitochondrial energy metabolism (Wikipedia). Cardiolipin biosynthesis occurs mainly in the mitochondria, but there also exists an alternative synthesis route for CDP-diacylglycerol that takes place in the endoplasmic reticulum. This second route may supplement this pathway. All membrane-localized enzymes are coloured dark green in the image. First, dihydroxyacetone phosphate (or glycerone phosphate) from glycolysis is used by the cytosolic enzyme glycerol-3-phosphate dehydrogenase [NAD(+)] to synthesize sn-glycerol 3-phosphate. Second, the mitochondrial outer membrane enzyme glycerol-3-phosphate acyltransferase esterifies an acyl-group to the sn-1 position of sn-glycerol 3-phosphate to form 1-acyl-sn-glycerol 3-phosphate (lysophosphatidic acid or LPA). Third, the enzyme 1-acyl-sn-glycerol-3-phosphate acyltransferase converts LPA into phosphatidic acid (PA or 1,2-diacyl-sn-glycerol 3-phosphate) by esterifying an acyl-group to the sn-2 position of the glycerol backbone. PA is then transferred to the inner mitochondrial membrane to continue cardiolipin synthesis. Fourth, magnesium-dependent phosphatidate cytidylyltransferase catalyzes the conversion of PA into CDP-diacylglycerol. Fifth, CDP-diacylglycerol--glycerol-3-phosphate 3-phosphatidyltransferase synthesizes phosphatidylglycerophosphate (PGP). Sixth, phosphatidylglycerophosphatase and protein-tyrosine phosphatase dephosphorylates PGP to form phosphatidylglycerol (PG). Last, cardiolipin synthase catalyzes the synthesis of cardiolipin by transferring a phosphatidyl group from a second CDP-diacylglycerol to PG. It requires a divalent metal cation cofactor.

Proteins:
Glycerol-3-phosphate dehydrogenase [NAD(+)], cytoplasmic (GPD1, P21695); 1-Acyl-sn-glycerol-3-phosphate acyltransferase epsilon (AGPAT5, Q9NUQ2); Phosphatidate cytidylyltransferase 2 (CDS2, O95674); CDP-diacylglycerol--glycerol-3-phosphate 3-phosphatidyltransferase, mitochondrial (PGS1, Q32NB8); Phosphatidylglycerophosphatase and protein-tyrosine phosphatase 1 (PTPMT1, Q8WUK0); Cardiolipin synthase (CRLS1, Q9UJA2); Glycerol-3-phosphate acyltransferase

Genes in the diagram:
GPAM

Metabolites:
CDP-DG(i-19:0/i-19:0); Coenzyme A; Cytidine monophosphate; Cytidine triphosphate; Dihydroxyacetone phosphate; Glycerol 3-phosphate; Hydrogen Ion; NAD; NADH; PG(16:0/16:0); Phosphate; Pyrophosphate; Stearoyl-CoA; Tridecanoyl-CoA; Water

Reactions among these elements:
1. Dihydroxyacetone phosphate + NADH => Glycerol 3-phosphate + NAD; catalysed by Glycerol-3-phosphate dehydrogenase [NAD(+)], cytoplasmic (GPD1)

References:
PMID 16678169, PMID 21173190, PMID 22409430, PMID 18238778, PMID 24549054, PMID 7772607, PMID 14702039, PMID 17974005